TrL1_transposed_filled_constrained (YahyaFarooqi/AntiGEM): Cofactor and Prosthetic Group Biosynthesis
Organism: Bacillus subtilis subsp. subtilis str. 168
24 reactions and 24 genes.
The model file names no subsystems; reactions are grouped by the subsystem or pathway that their identifiers have in BiGG, VMH, KEGG or MetaCyc, so a group may be only a fragment of its pathway.

reaction | equation | compartment | EC | gene rule | PMID
4-amino-4-deoxychorismate synthase | Chorismate + L-Glutamine => 4-amino-4-deoxychorismate + L-Glutamate | cytosol | 2.6.1.85 | pabB and pabA | -
4-aminobenzoate synthase | 4-amino-4-deoxychorismate => 4-Aminobenzoate + H+ + Pyruvate | cytosol | 4.1.3.38 | pabC | -
1-deoxy-D-xylulose 5-phosphate synthase | Glyceraldehyde 3-phosphate + H+ + Pyruvate => CO2 + 1-deoxy-D-xylulose 5-phosphate | cytosol | 2.2.1.7 | dxs | -
1-deoxy-D-xylulose reductoisomerase | 1-deoxy-D-xylulose 5-phosphate + H+ + Nicotinamide adenine dinucleotide phosphate - reduced => 2-C-methyl-D-erythritol 4-phosphate + Nicotinamide adenine dinucleotide phosphate | cytosol | 1.1.1.267 | dxr | -
2-C-methyl-D-erythritol 4-phosphate cytidylyltransferase | 2-C-methyl-D-erythritol 4-phosphate + CTP + H+ => 4-(cytidine 5'-diphospho)-2-C-methyl-D-erythritol + Diphosphate | cytosol | 2.7.7.60 | ispD | -
4-(cytidine 5'-diphospho)-2-C-methyl-D-erythritol kinase | 4-(cytidine 5'-diphospho)-2-C-methyl-D-erythritol + ATP => 2-phospho-4-(cytidine 5'-diphospho)-2-C-methyl-D-erythritol + ADP + H+ | cytosol | 2.7.1.148 | ispE | -
2-C-methyl-D-erythritol 2,4-cyclodiphosphate synthase | 2-phospho-4-(cytidine 5'-diphospho)-2-C-methyl-D-erythritol => 2-C-methyl-D-erythritol 2,4-cyclodiphosphate + CMP | cytosol | 4.6.1.12 | ispF | -
2C-methyl-D-erythritol 2,4 cyclodiphosphate dehydratase | 2-C-methyl-D-erythritol 2,4-cyclodiphosphate + Nicotinamide adenine dinucleotide - reduced => 1-hydroxy-2-methyl-2-(E)-butenyl 4-diphosphate + H2O + Nicotinamide adenine dinucleotide | cytosol | - | ispG | -
1-hydroxy-2-methyl-2-(E)-butenyl 4-diphosphate reductase (dmpp) | 1-hydroxy-2-methyl-2-(E)-butenyl 4-diphosphate + H+ + Nicotinamide adenine dinucleotide - reduced => Dimethylallyl diphosphate + H2O + Nicotinamide adenine dinucleotide | cytosol | 1.17.1.2 | ispH | -
Dimethylallyltranstransferase | Dimethylallyl diphosphate + Isopentenyl diphosphate => Geranyl diphosphate + Diphosphate | cytosol | 2.5.1.1 | ispA | -
Geranyltranstransferase | Geranyl diphosphate + Isopentenyl diphosphate => Farnesyl diphosphate + Diphosphate | cytosol | 2.5.1.10 | ispA | -
1-hydroxy-2-methyl-2-(E)-butenyl 4-diphosphate reductase (ipdp) | 1-hydroxy-2-methyl-2-(E)-butenyl 4-diphosphate + H+ + Nicotinamide adenine dinucleotide - reduced => H2O + Isopentenyl diphosphate + Nicotinamide adenine dinucleotide | cytosol | 1.17.1.2 | ispH | -
Dihydrofolate synthase | ATP + Dihydropteroate + L-Glutamate => ADP + 7,8-Dihydrofolate + H+ + Phosphate | cytosol | 6.3.2.12, 6.3.2.17 | folC | -
Dihydrofolate reductase | 7,8-Dihydrofolate + H+ + Nicotinamide adenine dinucleotide phosphate - reduced => Nicotinamide adenine dinucleotide phosphate + 5,6,7,8-Tetrahydrofolate | cytosol | 1.5.1.3 | dfrA | -
L-aspartate oxidase | L-Aspartate + O2 => Hydrogen peroxide + H+ + Iminoaspartate | cytosol | 1.4.3.16 | nadB | -
Quinolinate synthase | Dihydroxyacetone phosphate + Iminoaspartate => 2 H2O + Phosphate + Quinolinate | cytosol | 2.5.1.72 | nadA | -
Nicotinate-nucleotide diphosphorylase (carboxylating) | 2 H+ + 5-Phospho-alpha-D-ribose 1-diphosphate + Quinolinate => CO2 + Nicotinate D-ribonucleotide + Diphosphate | cytosol | 2.4.2.19 | nadC | -
GTP cyclohydrolase I | GTP + H2O => 2-Amino-4-hydroxy-6-(erythro-1,2,3-trihydroxypropyl)dihydropteridine triphosphate + Formate + H+ | cytosol | 3.5.4.16 | folEA | -
NAD kinase | ATP + Nicotinamide adenine dinucleotide => ADP + H+ + Nicotinamide adenine dinucleotide phosphate | cytosol | 2.7.1.23 | ppnKA | -
NAD synthase (nh3) | ATP + Deamino-NAD+ + Ammonium => AMP + H+ + Nicotinamide adenine dinucleotide + Diphosphate | cytosol | 6.3.5.1, 6.3.1.5 | nadE | -
O-succinylbenzoate-CoA synthase | 2-Succinyl-6-hydroxy-2,4-cyclohexadiene-1-carboxylate => H2O + O-Succinylbenzoate | cytosol | 4.2.1.113 | menC | -
O-succinylbenzoate-CoA ligase | ATP + Coenzyme A + O-Succinylbenzoate => AMP + Diphosphate + O-Succinylbenzoyl-CoA | cytosol | 6.2.1.26 | menE | -
Naphthoate synthase | O-Succinylbenzoyl-CoA => Coenzyme A + 1,4-Dihydroxy-2-naphthoate | cytosol | 4.1.3.36 | menB | -
Isochorismate synthase | Chorismate => Isochorismate | cytosol | 5.4.4.2 | menF or dhbC | -